Reactions with no subsystem in Streptococcus sanguinis SK405
Subsystem of AGORA2 Streptococcus sanguinis SK405, a genome-scale metabolic model of Streptococcus sanguinis SK405, version 2.01. It holds 13 reactions and 12 genes.

1. ATP synthase (four protons for one ATP), EC 3.6.3.14
   ADP [cytosol] + 4 proton [extracellular space] + hydrogenphosphate [cytosol] => ATP [cytosol] + Water [cytosol] + 3 proton [cytosol]
   Genes: HMPREF9390_RS05390 and unknown genes and HMPREF9390_RS05395 and unknown gene and HMPREF9390_RS05385 and HMPREF9390_RS05400 and HMPREF9390_RS05380
   MetaNetX MNXR81785

2. cytochrome oxidase bd (ubiquinol-8: 2 protons), EC 1.10.3.14
   2 proton [cytosol] + 0.5 O2 [cytosol] + Ubiquinol-8 [cytosol] => Water [cytosol] + 2 proton [extracellular space] + Ubiquinone-8 [cytosol]
   Genes: HMPREF9390_RS06085 and unknown genes
   MetaNetX MNXR55178

3. Fe2 NAD oxidoreductase
   2 Fe2+ + proton + Nicotinamide adenine dinucleotide <=> 2 Fe3+ + Nicotinamide adenine dinucleotide - reduced  (cytosol)
   Genes: HMPREF9390_RS04780
   MetaNetX MNXR7459

4. bio1
   0.0079397 10-Formyltetrahydrofolate + 0.0079397 2-Demethylmenaquinone 8 + 0.0079397 5-Methyltetrahydrofolate + 0.0079397 acyl carrier protein + 0.0018061 Peptidoglycan polymer (n subunits) + 0.0079397 Adenosylcobalamin + 0.0018061 Anteisoheptadecanoyllipoteichoic acid (n=24), linked, unsubstituted + 0.0018061 Anteisoheptadecanoyllipoteichoic acid (n=24), linked, N-acetyl-D-glucosamine + 0.0018061 Anteisoheptadecanoyllipoteichoic acid (n=24), linked, D-alanine substituted + 0.0018061 Anteisoheptadecanoyllipoteichoic acid (n=24), linked, glucose substituted + 0.26756 L-alanine + 0.0079397 S-Adenosyl-L-methionine + 0.1934 L-arginine + 0.14833 L-asparagine + 0.14833 L-aspartate + 41.2914 ATP + 0.0079397 calcium(2+) + 0.0079397 Chloride + 0.0085871 cardiolipin (tetraoctadecanoyl, n-C18:0) + 0.0085871 cardiolipin (14-methyl-hexadecanoyl, anteiso-C17) + 0.0085871 cardiolipin (15-methyl-hexadecanoyl, iso-C17) + 0.0079397 Coenzyme A + 0.0079397 Co2+ + 0.026124 CTP + 0.0079397 Cu2+ + 0.056954 L-cysteine + 0.015238 dATP + 0.011637 dCTP + 0.011637 dGTP + DNA replication + 0.015238 dTTP + 0.0079397 Flavin adenine dinucleotide oxidized + 0.0079397 Fe2+ + 0.0079397 Fe3+ + 0.261 L-glutamine + 0.261 L-glutamate + 0.40933 Glycine + 0.0018061 glycerol teichoic acid (n=45), linked, unsubstituted + 0.0018061 glycerol teichoic acid (n=45), linked, D-ala substituted + 0.0018061 glycerol teichoic acid (n=45), linked, glucose substituted + 0.0079397 Reduced glutathione + 0.042403 GTP + 41.257 proton + 0.081948 L-histidine + 0.0018061 Isoheptadecanoyllipoteichoic acid (n=24), linked, unsubstituted + 0.0018061 Isoheptadecanoyllipoteichoic acid (n=24), linked, N-acetyl-D-glucosamine + 0.0018061 Isoheptadecanoyllipoteichoic acid (n=24), linked, D-alanine substituted + 0.0018061 Isoheptadecanoyllipoteichoic acid (n=24), linked, glucose substituted + 0.27043 L-isoleucine + 0.0079397 potassium + 0.34746 L-leucine + 0.3237 L-lysine + 0.1135 L-methionine + 0.0079397 magnesium + 0.0079397 Mn2+ + 0.0079397 Menaquinone 8 + 0.0079397 Nicotinamide adenine dinucleotide + 0.0079397 Nicotinamide adenine dinucleotide phosphate + 0.0085871 phosphatidylethanolamine (dioctadecanoyl, n-C18:0) + 0.0085871 Phosphatidylethanolamine (14-methyl-hexadecanoyl, anteiso-C17) + 0.0085871 Phosphatidylethanolamine (15-methyl-hexadecanoyl, iso-C17) + 0.0085871 Phosphatidylglycerol (dioctadecanoyl, n-C18:0) + 0.0085871 Phosphatidylglycerol (14-methyl-hexadecanoyl, anteiso-C17) + 0.0085871 Phosphatidylglycerol (15-methyl-hexadecanoyl, iso-C17) + 0.17619 L-phenylalanine + 0.0079397 Protoheme + 0.16103 L-proline + Protein biosynthesis + 0.0079397 Putrescine + 0.0079397 Pyridoxal 5-phosphate + 0.0079397 Ubiquinone-8 + 0.0079397 Riboflavin + RNA transcription + 0.21675 L-serine + 0.0079397 Siroheme + 0.0079397 sulfate + 0.0079397 Spermidine + 0.0018061 Stearoyllipoteichoic acid (n=24), linked, unsubstituted + 0.0018061 Stearoyllipoteichoic acid (n=24), linked, N-acetyl-D-glucosamine + 0.0018061 Stearoyllipoteichoic acid (n=24), linked, D-alanine substituted + 0.0018061 Stearoyllipoteichoic acid (n=24), linked, glucose substituted + 0.0018061 minor teichoic acid (acetylgalactosamine glucose phosphate, n=30) + 0.0079397 5,6,7,8-Tetrahydrofolate + 0.0079397 Thiamine diphosphate + 0.18684 L-threonine + 0.054496 L-tryptophan + 0.11104 L-tyrosine + 0.0018061 Undecaprenyl diphosphate + 0.028225 UTP + 0.30772 L-valine + 0.0079397 Zinc => 0.0072242 Peptidoglycan polymer (n-1 subunits) + 41.257 ADP + 0.0079397 apoprotein + Produced biomass + 0.0079397 Cobinamide + 0.0079397 5,6-Dimethylbenzimidazole + 45.354 Water + 41.2491 hydrogenphosphate + 0.1849 Diphosphate  (cytosol)

5. flavin reductase (NAD), EC 1.5.1.36, 1.5.1.41
   proton + Nicotinamide adenine dinucleotide - reduced + Riboflavin => Nicotinamide adenine dinucleotide + Reduced riboflavin  (cytosol)
   Genes: HMPREF9390_RS04910
   MetaNetX MNXR82867

6. ferredoxin oxidoreductase, EC 1.18.1.2
   Reduced ferredoxin + Nicotinamide adenine dinucleotide phosphate <=> Oxidized ferredoxin + proton + Nicotinamide adenine dinucleotide phosphate - reduced  (cytosol)
   Genes: WP_002900700.1
   MetaNetX MNXR2293

7. NADH dehydrogenase (menaquinone-8 & 0 protons), EC 1.6.5.3
   proton + Menaquinone 8 + Nicotinamide adenine dinucleotide - reduced => Menaquinol 8 + Nicotinamide adenine dinucleotide  (cytosol)
   Genes: DQM63_RS03155 [WP_002900929.1]
   MetaNetX MNXR83428

8. NADH dehydrogenase (ubiquinone-8 ), EC 1.6.5.3
   proton + Nicotinamide adenine dinucleotide - reduced + Ubiquinone-8 => Nicotinamide adenine dinucleotide + Ubiquinol-8  (cytosol)
   Genes: DQM63_RS03155 [WP_002900929.1]
   MetaNetX MNXR83430

9. NADH dehydrogenase (ubiquinone-8 & 3.5 protons), EC 1.6.5.3
   4.5 proton [cytosol] + Nicotinamide adenine dinucleotide - reduced [cytosol] + Ubiquinone-8 [cytosol] => 3.5 proton [extracellular space] + Nicotinamide adenine dinucleotide [cytosol] + Ubiquinol-8 [cytosol]
   Genes: nox [WP_002900394.1]
   MetaNetX MNXR83431

10. NADH dehydrogenase (menaquinone-8 & 2 protons), EC 1.6.5.3
   3 proton [cytosol] + Menaquinone 8 [cytosol] + Nicotinamide adenine dinucleotide - reduced [cytosol] => 2 proton [extracellular space] + Menaquinol 8 [cytosol] + Nicotinamide adenine dinucleotide [cytosol]
   Genes: nox [WP_002900394.1]
   MetaNetX MNXR69516

11. NADH dehydrogenase (demethylmenaquinone-8 & 2.8 protons), EC 1.6.5.3
   2-Demethylmenaquinone 8 [cytosol] + 3.8 proton [cytosol] + Nicotinamide adenine dinucleotide - reduced [cytosol] => 2-Demethylmenaquinol 8 [cytosol] + 2.8 proton [extracellular space] + Nicotinamide adenine dinucleotide [cytosol]
   Genes: nox [WP_002900394.1]
   MetaNetX MNXR69517

12. NADH dehydrogenase (demethylmenaquinone-8 & 0 protons), EC 1.6.5.3
   2-Demethylmenaquinone 8 + proton + Nicotinamide adenine dinucleotide - reduced => 2-Demethylmenaquinol 8 + Nicotinamide adenine dinucleotide  (cytosol)
   Genes: DQM63_RS03155 [WP_002900929.1]
   MetaNetX MNXR26765

13. sn-glycerol 3-phosphate:quinone oxidoreductase
   Glycerol 3-phosphate + Chinone <=> Dihydroxyacetone phosphate + Hydroquinone  (cytosol)
   Genes: DQM63_RS00995 [WP_002902119.1]

Genes: HMPREF9390_RS05390, HMPREF9390_RS05395, HMPREF9390_RS05385, HMPREF9390_RS05400, HMPREF9390_RS05380, HMPREF9390_RS06085, HMPREF9390_RS04780, HMPREF9390_RS04910, WP_002900700.1, DQM63_RS03155, nox, DQM63_RS00995